Oscillatoria-nigro-viridis (paromita98/RECONSTRUCTION-OF-GENOME-SCALE-METABOLIC-MODEL): phenylethylamine degradation I
Organism: an organism or community that the file does not name
19 reactions and 3 genes.

- H2O + O2 + Tryptamine => NH3 + H2O2 + Indoleacetaldehyde in the cytosol. Tryptamine:oxygen oxidoreductase(deaminating)(flavin-containing) (EC 1.4.3.4, 1.4.3.9), no gene assigned. KEGG R02173; MetaNetX MNXR104952.
- H2O + O2 + Tyramine => NH3 + H2O2 + 4-Hydroxyphenylacetaldehyde in the cytosol. Tyramine:oxygen oxidoreductase(deaminating)(flavin-containing) (EC 1.4.3.4, 1.4.3.9), no gene assigned. KEGG R02382; MetaNetX MNXR104996.
- H2O + O2 + Aminoacetone => NH3 + H2O2 + 2-Oxopropanal in the cytosol. Aminoacetone:oxygen oxidoreductase(deaminating)(flavin-containing) (EC 1.4.3.4, 1.4.3.9), no gene assigned. KEGG R02529; MetaNetX MNXR95149.
- H2O + O2 + Arterenol => NH3 + H2O2 + 3,4-Dihydroxymandelaldehyde in the cytosol. 4-[(1R)-2-Amino-1-hydroxyethyl]-1,2-benzenediol:oxygen oxidoreductase(deaminating)(flavin-containing) (EC 1.4.3.4, 1.4.3.9), no gene assigned. KEGG R02532; MetaNetX MNXR94988.
- H2O + O2 + Phenethylamine => NH3 + H2O2 + alpha-Tolualdehyde in the cytosol. Phenethylamine:oxygen oxidoreductase (deaminating) (EC 1.4.3.4, 1.4.3.9), no gene assigned. KEGG R02613; MetaNetX MNXR102461.
- H2O + NAD + alpha-Tolualdehyde <=> H+ + NADH + PACT in the cytosol. Phenylacetaldehyde:NAD+ oxidoreductase (EC 1.2.1.5), encoded by NC_019729_1_153372_151996 or NC_019729_1_3263747_3262245 or NC_019729_1_976207_977715. KEGG R02536; MetaNetX MNXR95743.
- H2O + O2 + Serotonin => NH3 + H2O2 + 5-Hydroxyindoleacetaldehyde in the cytosol. 5-Hydroxytryptamine:oxygen oxidoreductase(deaminating)(flavin-containing) (EC 1.4.3.4, 1.4.3.9), no gene assigned. KEGG R02908; MetaNetX MNXR95082.
- H2O + O2 + L-Adrenaline => H2O2 + 3,4-Dihydroxymandelaldehyde + Methanamine in the cytosol. 4-[(1R)-1-Hydroxy-2-(methylamino)ethyl]-1,2-benzenediol:oxygen oxidoreductase(deaminating)(flavin-containing) (EC 1.4.3.4, 1.4.3.9), no gene assigned. KEGG R02919; MetaNetX MNXR107825.
- H2O + O2 + N-Acetylputrescine => NH3 + H2O2 + N4-Acetylaminobutanal in the cytosol. N-Acetylputrescine:oxygen oxidoreductase(deaminating)(flavin-containing) (EC 1.4.3.4, 1.4.3.9), no gene assigned. KEGG R04025; MetaNetX MNXR95900.
- H2O + O2 + Dopamine => NH3 + H2O2 + Protocatechuatealdehyde in the cytosol. 4-(2-Aminoethyl)-1,2-benzenediol:oxygen oxidoreductase(deaminating)(flavin-containing) (EC 1.4.3.4, 1.4.3.9), no gene assigned. KEGG R04300; MetaNetX MNXR94989.
- H2O + O2 + 3-Methylhistamine => NH3 + H2O2 + Methylimidazoleacetaldehyde in the cytosol. N-Methylhistamine:oxygen oxidoreductase (deaminating) (copper-containing) (EC 1.4.3.4, 1.4.3.9), no gene assigned. KEGG R04674; MetaNetX MNXR109037.
- H2O + O2 + 3-Methoxytyramine => NH3 + H2O2 + 3-Methoxy-4-hydroxyphenylacetaldehyde in the cytosol. 3-Methoxytyramine:oxygen oxidoreductase (deaminating) (copper-containing) (EC 1.4.3.4, 1.4.3.9), no gene assigned. KEGG R04890; MetaNetX MNXR94931.
- H2O + O2 + L-Normetanephrine => NH3 + H2O2 + 3-Methoxy-4-hydroxyphenylglycolaldehyde in the cytosol. L-Normetanephrine:oxygen oxidoreductase (deaminating) (copper-containing) (EC 1.4.3.4, 1.4.3.9), no gene assigned. KEGG R04893; MetaNetX MNXR109198.
- H2O + O2 + L-Metanephrine => H2O2 + Methanamine + 3-Methoxy-4-hydroxyphenylglycolaldehyde in the cytosol. L-Metanephrine:oxygen oxidoreductase (deaminating) (flavin-containing) (EC 1.4.3.4, 1.4.3.9), no gene assigned. KEGG R04894; MetaNetX MNXR109199.
- O2 + 3-Hydroxykynurenamine => NH3 + H2O2 + Quinoline-4,8-diol in the cytosol. 3-Hydroxykynurenamine:oxygen oxidoreductase(deaminating)(flavin-containing) (EC 1.4.3.4, 1.4.3.9), no gene assigned. KEGG R04907; MetaNetX MNXR94907.
- O2 + 5-Hydroxykynurenamine => NH3 + H2O2 + Quinoline-4,6-diol in the cytosol. 5-Hydroxykynurenamine:oxygen oxidoreductase(deaminating)(flavin-containing) (EC 1.4.3.4, 1.4.3.9), no gene assigned.
- H2O + O2 + Didemethylcitalopram => NH3 + H2O2 + Citalopram aldehyde in the cytosol. didemethylcitalopram:oxygen oxidoreductase(deaminating)(flavin-containing) (EC 1.4.3.4, 1.4.3.9), no gene assigned. KEGG R08348; MetaNetX MNXR97217.
- H2O + O2 + Citalopram => H2O2 + Citalopram aldehyde + (CH3)2NH in the cytosol. Citalopram:oxygen oxidoreductase(deaminating)(flavin-containing) (EC 1.4.3.4, 1.4.3.9), no gene assigned. KEGG R08346; MetaNetX MNXR111897.
- H2O + O2 + Demethylcitalopram => H2O2 + Methanamine + Citalopram aldehyde in the cytosol. Demethylcitalopram:oxygen oxidoreductase(deaminating)(flavin-containing) (EC 1.4.3.4, 1.4.3.9), no gene assigned. KEGG R08347; MetaNetX MNXR111898.